Nicotinate and nicotinamide metabolism in Trypanosoma cruzi Dm28c
Subsystem of Trypanosoma cruzi Dm28c_GCA_003177105.1.seed (wupeng1998/PEAR), a genome-scale metabolic model of Trypanosoma cruzi Dm28c. It holds 9 reactions and 2 genes.
The model file names no subsystems; reactions are grouped by the subsystem or pathway that their identifiers have in BiGG, VMH, KEGG or MetaCyc, so a group may be only a fragment of its pathway.

- NAD + L-Aspartate => NADH + 2 H+ + Iminoaspartate in the cytosol. L-aspartate:NAD+ oxidoreductase (deaminating) (EC 1.4.1.21), no gene assigned.
- Iminoaspartate + Glycerone-phosphate => 2 H2O + Phosphate + Quinolinate in the cytosol. glycerone phosphate:iminosuccinate alkyltransferase (cyclizing) (EC 2.5.1.72), no gene assigned.
- H+ + PRPP + Quinolinate => CO2 + PPi + Nicotinate ribonucleotide in the cytosol. Nicotinate-nucleotide:pyrophosphate phosphoribosyltransferase (carboxylating) (EC 2.4.2.19), no gene assigned.
- PPi + Nicotinate ribonucleotide <=> PRPP + Niacin in the cytosol. Nicotinate D-ribonucleotide:diphosphate phosphoribosyltransferase (EC 2.4.2.11), encoded by PWU90704.1.
- H2O + ATP + PRPP + Niacin => ADP + Phosphate + PPi + H+ + Nicotinate ribonucleotide in the cytosol. nicotinic acid mononucleotide pyrophosphorylase (EC 2.4.2.11, 6.3.4.21), encoded by PWU90704.1.
- ATP + Nicotinate ribonucleotide => PPi + Deamido-NAD in the cytosol. ATP:nicotinamide-nucleotide adenylyltransferase (EC 2.7.7.1, 2.7.7.18), no gene assigned.
- ATP + NH3 + Deamido-NAD => NAD + PPi + AMP + 2 H+ in the cytosol. deamido-NAD+:ammonia ligase (AMP-forming) (EC 6.3.1.5, 6.3.5.1), encoded by PWU97038.1.
- ATP + NAD => NADP + ADP + H+ in the cytosol. ATP:NAD+ 2'-phosphotransferase (EC 2.7.1.23), no gene assigned.
- O2 + L-Aspartate => H2O2 + H+ + Iminoaspartate in the cytosol. L-aspartate:oxygen oxidoreductase (EC 1.4.3.16), no gene assigned.

Genes: PWU90704.1, PWU97038.1